AGORA2 Salmonella enterica subsp enterica serovar Agona str 68 U 05: Peptide metabolism
Organism: Salmonella enterica subsp enterica serovar Agona str 68 U 05
18 reactions and 9 genes.

1. Hydrolysis of L-alanyl-L-aspartate (ALAASP1c), EC 3.4.11.23
   L-alanyl-L-aspartate + H2O ⇌ L-alanine + L-aspartate  (cytosol)
   Genes: (WP_001018214.1 or SA68_RS26880) or SA68_RS27220 or SA68_RS19905 or SA68_RS26070 or SA68_RS12165 or (SA68_RS14795 or WP_000133541.1) or (SA68_RS23955 or SA68_RS12165)
   MetaNetX MNXR63966

2. Hydrolysis of L-alanyl-L-glutamine (ALAGLN1c), EC 3.4.11.23
   L-alanyl-L-glutamine + H2O ⇌ L-alanine + L-glutamine  (cytosol)
   Genes: (SA68_RS26880 or WP_001018214.1) or SA68_RS27220 or SA68_RS19905 or SA68_RS26070 or SA68_RS12165 or (WP_000133541.1 or SA68_RS14795) or (SA68_RS12165 or SA68_RS23955)
   MetaNetX MNXR63967

3. Hydrolysis of L-alanyl-L-glutamate (ALAGLU1c), EC 3.4.11.23
   L-alanyl-L-glutamate + H2O ⇌ L-alanine + L-glutamate  (cytosol)
   Genes: (WP_001018214.1 or SA68_RS26880) or SA68_RS27220 or SA68_RS19905 or SA68_RS26070 or SA68_RS12165 or (SA68_RS14795 or WP_000133541.1) or (SA68_RS12165 or SA68_RS23955)
   MetaNetX MNXR46338

4. Hydrolysis of L-alanylglycine (ALAGLY1c), EC 3.4.11.23
   L-alanylglycine + H2O ⇌ L-alanine + Glycine  (cytosol)
   Genes: (WP_001018214.1 or SA68_RS26880) or SA68_RS27220 or SA68_RS19905 or SA68_RS26070 or SA68_RS12165 or (SA68_RS14795 or WP_000133541.1) or (SA68_RS23955 or SA68_RS12165)
   MetaNetX MNXR63968

5. Hydrolysis of L-alanyl-L-histidine (ALAHIS1c), EC 3.4.11.23
   L-alanyl-L-histidine + H2O ⇌ L-alanine + L-histidine  (cytosol)
   Genes: (SA68_RS26880 or WP_001018214.1) or SA68_RS27220 or SA68_RS19905 or SA68_RS26070 or SA68_RS12165 or (SA68_RS14795 or WP_000133541.1) or (SA68_RS12165 or SA68_RS23955)
   MetaNetX MNXR63969

6. Hydrolysis of L-alanyl-L-leucine (ALALEU1c), EC 3.4.11.23
   L-alanyl-L-leucine + H2O ⇌ L-alanine + L-leucine  (cytosol)
   Genes: (WP_001018214.1 or SA68_RS26880) or SA68_RS27220 or SA68_RS19905 or SA68_RS26070 or SA68_RS12165 or (SA68_RS14795 or WP_000133541.1) or (SA68_RS12165 or SA68_RS23955)
   MetaNetX MNXR14387

7. Hydrolysis of L-alanyl-L-threonine (ALATHR1c), EC 3.4.11.23
   L-alanyl-L-threonine + H2O ⇌ L-alanine + L-threonine  (cytosol)
   Genes: (WP_001018214.1 or SA68_RS26880) or SA68_RS27220 or SA68_RS19905 or SA68_RS26070 or SA68_RS12165 or (WP_000133541.1 or SA68_RS14795) or (SA68_RS23955 or SA68_RS12165)
   MetaNetX MNXR80879

8. Hydrolysis of L-methionyl-L-alanine (METALA1c), EC 3.4.11.23
   H2O + L-methionyl-L-alanine ⇌ L-alanine + L-methionine  (cytosol)
   Genes: (WP_001018214.1 or SA68_RS26880) or SA68_RS27220 or SA68_RS19905 or SA68_RS26070 or SA68_RS12165 or (WP_000133541.1 or SA68_RS14795) or (SA68_RS23955 or SA68_RS12165)
   MetaNetX MNXR80876

9. Hydrolysis of Glycyl-L-methionine (GLYMET1c), EC 3.4.11.23
   Glycyl-L-methionine + H2O ⇌ Glycine + L-methionine  (cytosol)
   Genes: (SA68_RS26880 or WP_001018214.1) or SA68_RS27220 or SA68_RS19905 or SA68_RS26070 or SA68_RS12165 or (SA68_RS14795 or WP_000133541.1) or (SA68_RS12165 or SA68_RS23955)
   MetaNetX MNXR63965

10. Hydrolysis of Glycyl-L-asparagine (GLYASN1c), EC 3.4.11.23
   Glycyl-L-asparagine + H2O ⇌ L-asparagine + Glycine  (cytosol)
   Genes: (WP_001018214.1 or SA68_RS26880) or SA68_RS27220 or SA68_RS19905 or SA68_RS26070 or SA68_RS12165 or (SA68_RS14795 or WP_000133541.1) or (SA68_RS23955 or SA68_RS12165)
   MetaNetX MNXR63971

11. Hydrolysis of Glycyl-L-aspartate (GLYASP1c), EC 3.4.11.23
   Glycyl-L-aspartate + H2O ⇌ L-aspartate + Glycine  (cytosol)
   Genes: (WP_001018214.1 or SA68_RS26880) or SA68_RS27220 or SA68_RS19905 or SA68_RS26070 or SA68_RS12165 or (WP_000133541.1 or SA68_RS14795) or (SA68_RS23955 or SA68_RS12165)
   MetaNetX MNXR63975

12. Hydrolysis of Glycyl-L-glutamine (GLYGLN1c), EC 3.4.11.23
   Glycyl-L-glutamine + H2O ⇌ L-glutamine + Glycine  (cytosol)
   Genes: (SA68_RS26880 or WP_001018214.1) or SA68_RS27220 or SA68_RS19905 or SA68_RS26070 or SA68_RS12165 or (SA68_RS14795 or WP_000133541.1) or (SA68_RS23955 or SA68_RS12165)
   MetaNetX MNXR63972

13. Hydrolysis of Glycyl-L-glutamate (GLYGLU1c), EC 3.4.11.23
   Glycyl-L-glutamate + H2O ⇌ L-glutamate + Glycine  (cytosol)
   Genes: (SA68_RS26880 or WP_001018214.1) or SA68_RS27220 or SA68_RS19905 or SA68_RS26070 or SA68_RS12165 or (SA68_RS14795 or WP_000133541.1) or (SA68_RS23955 or SA68_RS12165)
   MetaNetX MNXR63973

14. Hydrolysis of Glycylleucine (GLYLEUHYDROc), EC 3.4.11.2
   Glycylleucine + H2O ⇌ Glycine + L-leucine  (cytosol)
   Genes: (SA68_RS26880 or WP_001018214.1) or SA68_RS27220 or SA68_RS19905 or SA68_RS26070 or SA68_RS12165 or (WP_000133541.1 or SA68_RS14795) or (SA68_RS12165 or SA68_RS23955)
   MetaNetX MNXR100349

15. Hydrolysis of Glycylphenylalanine (GLYPHEHYc), EC 3.4.11.2
   Glycylphenylalanine + H2O ⇌ Glycine + L-phenylalanine  (cytosol)
   Genes: (WP_001018214.1 or SA68_RS26880) or SA68_RS27220 or SA68_RS19905 or SA68_RS26070 or SA68_RS12165 or (WP_000133541.1 or SA68_RS14795) or (SA68_RS12165 or SA68_RS23955)
   MetaNetX MNXR100357

16. Hydrolysis of Prolylglycine (GLYPROPRO1c), EC 3.4.13.18
   Glycylproline + H2O ⇌ Glycine + L-proline  (cytosol)
   Genes: (WP_001018214.1 or SA68_RS26880) or SA68_RS27220 or SA68_RS19905 or SA68_RS26070 or SA68_RS12165 or (WP_000133541.1 or SA68_RS14795) or (SA68_RS23955 or SA68_RS12165)
   MetaNetX MNXR100360

17. Hydrolysis of Glycyl-L-tyrosine (GLYTYR1c), EC 3.4.11.23
   Glycyl-L-tyrosine + H2O ⇌ Glycine + L-tyrosine  (cytosol)
   Genes: (SA68_RS26880 or WP_001018214.1) or SA68_RS27220 or SA68_RS19905 or SA68_RS26070 or SA68_RS12165 or (SA68_RS14795 or WP_000133541.1) or (SA68_RS12165 or SA68_RS23955)
   MetaNetX MNXR29607

18. Gly-Cys aminopeptidase (AMPTASEGC)
   Gly-Cys + H2O → L-cysteine + Glycine  (cytosol)
   Genes: (SA68_RS26880 or WP_001018214.1) or SA68_RS27220 or SA68_RS19905 or SA68_RS26070 or SA68_RS12165 or (WP_000133541.1 or SA68_RS14795) or (SA68_RS23955 or SA68_RS12165)
   MetaNetX MNXR29604

Genes: WP_001018214.1, SA68_RS26880, SA68_RS27220, SA68_RS19905, SA68_RS26070, SA68_RS12165, SA68_RS14795, WP_000133541.1, SA68_RS23955